Phenylalanine, tyrosine and tryptophan biosynthesis in Hoylesella timonensis 4401737 = DSM 22865 = JCM 15640
Subsystem of 1122992.3 (emmamglass/bacterialvaginosis_interactions), a genome-scale metabolic model of Hoylesella timonensis 4401737 = DSM 22865 = JCM 15640. It holds 14 reactions and 13 genes.
The model file names no subsystems; reactions are grouped by the subsystem or pathway that their identifiers have in BiGG, VMH, KEGG or MetaCyc, so a group may be only a fragment of its pathway.
Identifiers like mdv:C5Q96_00430 are KEGG genes, often of other species, which seem to stand in for this genome's matching genes.

- Pretyrosine + Oxaloacetate <-> Prephenate + L-Aspartate in the cytosol. L-arogenate:2-oxoglutarate aminotransferase (EC 2.6.1.57, 2.6.1.78), encoded by mdv:C5Q96_00430.
- NAD + Prephenate -> NADH + CO2 + p-hydroxyphenylpyruvate in the cytosol. Prephenate Dehydrogenase (EC 1.3.1.12), encoded by pfus:ADJ77_03710.
- Shikimate + ATP <-> 3-phosphoshikimate + ADP + H+ in the cytosol. ATP:shikimate 3-phosphotransferase (EC 2.7.1.71), encoded by poc:NCTC13071_00438.
- Phosphoenolpyruvate + 3-phosphoshikimate -> Phosphate + 5-O--1-Carboxyvinyl-3-phosphoshikimate in the cytosol. 3-Phosphoshikimate 1-Carboxyvinyltransferase (EC 2.5.1.19), encoded by peo:AS203_09070 or emg:BBD33_02220.
- 5-O--1-Carboxyvinyl-3-phosphoshikimate -> Phosphate + Chorismate in the cytosol. Chorismate Synthase (EC 4.2.3.5), encoded by pit:PIN17_A1156.
- Chorismate -> Prephenate in the cytosol. Chorismate Mutase (EC 5.4.99.5), encoded by peo:AS203_09720.
- DAHP -> Phosphate + 5-Dehydroquinate in the cytosol. 3-Dehydroquinate-Synthase-Rxn.D (EC 4.2.3.4), encoded by poc:NCTC13071_01460.
- 5-Dehydroquinate <-> 3-Dehydroshikimate + H2O in the cytosol. 3-DEHYDROQUINATE-DEHYDRATASE-RXN (EC 4.2.1.10), encoded by pru:PRU_2289.
- NADP + Shikimate <-> NADPH + H+ + 3-Dehydroshikimate in the cytosol. Shikimate 5-Dehydrogenase (EC 1.1.1.25, 1.1.1.282), encoded by pmz:HMPREF0659_A6714.
- Anthranilate + PRPP -> PPi + H+ + N-5-phosphoribosyl-anthranilate in the cytosol. ANPRT (EC 2.4.2.18), encoded by daa:AKL17_1428.
- N-5-phosphoribosyl-anthranilate <-> 1-(2-carboxyphenylamino)-1-deoxyribulose 5-phosphate in the cytosol. Pra Isomerase (EC 5.3.1.24), encoded by poc:NCTC13071_01925.
- 1-(2-carboxyphenylamino)-1-deoxyribulose 5-phosphate + H+ -> H2O + CO2 + Indoleglycerol phosphate in the cytosol. 1-(2-Carboxyphenylamino)-1-Deoxy-D-Ribulose-5-Phosphate Carboxy-Lyase(Cyclizing) (EC 4.1.1.48), no gene assigned.
- Indoleglycerol phosphate <-> indol + Glyceraldehyde3-phosphate in the cytosol. (1S,2R)-1-C-(Indol-3-Yl)Glycerol 3-Phosphate D-Glyceraldehyde-3-Phosphate-Lyase (EC 4.1.2.8, 4.2.1.20), encoded by peo:AS203_09845.
- L-Serine + indol -> L-Tryptophan + H2O in the cytosol. L-Serine hydro-lyase (adding indoleglycerol-phosphate) (EC 4.2.1.122, 4.2.1.20), encoded by peo:AS203_09845.